A KEGG organism pathway
Organism: Arthrobacter sp. ZXY-2 (Prokaryotes > Bacteria > Actinomycetota > Arthrobacter)
The steps and any description are KEGG's general ones. This genome's genes are matched to them by orthology.

Reactions:
3-Cresol => 2,3-Dihydroxytoluene. 3-Cresol + Oxygen + NADPH + H+ <=> 2,3-Dihydroxytoluene + NADP+ + H2O (R03566, EC 1.14.13.7). Catalysed by phenol 2-monooxygenase (NADPH): ARZXY2_1943.
3-Chloro-2-methyldienelactone => 3-Chloro-2-methylmaleylacetate. 3-Chloro-2-methyldienelactone + H2O <=> 3-Chloro-2-methylmaleylacetate (R09220, EC 3.1.1.45). Catalysed by carboxymethylenebutenolidase: ARZXY2_1974.
2-Chloro-5-methyl-cis-dienelactone => 2-Chloro-5-methylmaleylacetate. 2-Chloro-5-methyl-cis-dienelactone + H2O <=> 2-Chloro-5-methylmaleylacetate (R09222, EC 3.1.1.45). Catalysed by carboxymethylenebutenolidase: ARZXY2_1974.

Name of this pathway: Toluene degradation - Arthrobacter sp. ZXY-2
KEGG pathway arx00623
Class: Metabolism > Xenobiotics biodegradation and metabolism
